Path2Models BMID000000140801: Biotin metabolism
Organism: Nitratiruptor sp. (strain SB155-2)
17 reactions and 13 genes.
The model assigns no subsystems; reactions are grouped by the KEGG pathway of their KEGG reaction, so a group may be only a fragment of its pathway. Arrows are two-way because the pipeline did not curate directions.

1. Biotinyl-5'-AMP:apo-[carboxylase] ligase (AMP-forming), EC 6.3.4.10, 6.3.4.11, 6.3.4.15, 6.3.4.9
   H(+) + AMP + Holo-[carboxylase] ⇌ biotinyl-5'-AMP + Apo-[carboxylase]  (intracellular)
   Genes: NIS_1228

2. biotin:CoA ligase (AMP-forming), EC 6.2.1.11, 6.3.4.10, 6.3.4.11, 6.3.4.15, 6.3.4.9
   H(+) + ATP + biotin ⇌ diphosphate(3-) + biotinyl-5'-AMP  (intracellular)
   Genes: NIS_1228

3. 6-Carboxyhyxanoate:CoA ligase (AMP-forming), EC 6.2.1.14
   diphosphate(3-) + AMP + pimeloyl-CoA(5-) ⇌ CoA + pimelate(2-) + ATP  (intracellular)
   Genes: MetaCyc_GHA5_1568_MONOMER

4. 7,8-Diaminononanoate:carbon-dioxide cyclo-ligase, EC 6.3.3.3
   3 H(+) + dethiobiotin(1-) + ADP + phosphate ⇌ 7,8-diaminononanoate cation + CO(2) + ATP  (intracellular)
   Genes: NIS_0378 or MetaCyc_GHA5_398_MONOMER

5. 6-Carboxyhexanoyl-CoA:L-alanine C-carboxyhexanoyltransferase (decarboxylating), EC 2.3.1.47
   H(+) + L-alanine zwitterion + pimeloyl-CoA(5-) ⇌ 8-amino-7-oxononanoic acid zwitterion + CoA + CO(2)  (intracellular)
   Genes: NIS_1523 or MetaCyc_GHA5_1568_MONOMER

6. S-Adenosyl-L-methionine:8-amino-7-oxononanoate aminotransferase, EC 2.6.1.62
   8-amino-7-oxononanoic acid zwitterion + S-adenosyl-L-methionine ⇌ 7,8-diaminononanoate cation + S-adenosyl-4-methylthio-2-oxobutanoate  (intracellular)
   Genes: NIS_1030 or MetaCyc_GHA5_1069_MONOMER

7. RXN-11484.c, EC 2.3.1.47
   8-amino-7-oxononanoic acid zwitterion + CO(2) + holo-[acyl-carrier protein] ⇌ Pimelyl-[acyl-carrier protein] + L-alanine zwitterion  (intracellular)
   Genes: NIS_1523

8. glutaryl-[acp]-methyl-ester:malonyl-[acyl-carrier protein] C-acyltransferase (decarboxylating), EC 2.3.1.179, 2.3.1.41
   CO(2) + holo-[acyl-carrier protein] + 3-Ketopimeloyl-[acp] methyl ester ⇌ carboxyacetyl-[acyl-carrier protein] + Glutaryl-[acp] methyl ester  (intracellular)
   Genes: NIS_0315

9. glutaryl-[acp]-methyl-ester:NADP+ oxidoreductase, EC 1.3.1.10
   H(+) + NADPH + Enoylglutaryl-[acp] methyl ester ⇌ NADP(+) + Glutaryl-[acp] methyl ester  (intracellular)
   Genes: NIS_1489

10. 3-hydroxyglutaryl-[acp]-methyl-ester:NADP+ oxidoreductase, EC 1.1.1.100
   H(+) + NADPH + 3-Ketoglutaryl-[acp] methyl ester ⇌ NADP(+) + 3-Hydroxyglutaryl-[acp] methyl ester  (intracellular)
   Genes: NIS_0313

11. 3-hydroxyglutaryl-[acp]-methyl-ester hydro-lyase, EC 4.2.1.59
   H2O + Enoylglutaryl-[acp] methyl ester ⇌ 3-Hydroxyglutaryl-[acp] methyl ester  (intracellular)
   Genes: NIS_0540

12. 3-hydroxypimeloyl-[acp]-methyl-ester:NADP+ oxidoreductase, EC 1.1.1.100
   H(+) + NADPH + 3-Ketopimeloyl-[acp] methyl ester ⇌ NADP(+) + 3-Hydroxypimeloyl-[acp] methyl ester  (intracellular)
   Genes: NIS_0313

13. 3-hydroxypimeloyl-[acp]-methyl-ester hydro-lyase, EC 4.2.1.59
   H2O + Enoylpimeloyl-[acp] methyl ester ⇌ 3-Hydroxypimeloyl-[acp] methyl ester  (intracellular)
   Genes: NIS_0540

14. pimelyl-[acyl-carrier protein]-methyl-ester:NADP+ oxidoreductase, EC 1.3.1.10
   H(+) + NADPH + Enoylpimeloyl-[acp] methyl ester ⇌ Pimelyl-[acyl-carrier protein] methyl ester + NADP(+)  (intracellular)
   Genes: NIS_1489

15. S-adenosyl-L-methionine:malonyl-CoA O-methyltransferase, EC 2.1.1.197
   H(+) + S-adenosyl-L-homocysteine + Malonyl-[acp] methyl ester ⇌ S-adenosyl-L-methionine + carboxyacetyl-[acyl-carrier protein]  (intracellular)
   Genes: NIS_1840

16. dethiobiotin:sulfur sulfurtransferase, EC 2.8.1.6
   2 H(+) + dethiobiotin(1-) + 2 S-adenosyl-L-methionine + 2 e(-) + a sulfur acceptor ⇌ biotin + 2 5'-deoxyadenosine + 2 L-methionine zwitterion  (intracellular)
   Genes: NIS_1653

17. malonyl-[acyl-carrier protein]-methyl-ester:malonyl-[acyl-carrier protein] C-acyltransferase, EC 2.3.1.179, 2.3.1.41
   CO(2) + holo-[acyl-carrier protein] + 3-Ketoglutaryl-[acp] methyl ester ⇌ carboxyacetyl-[acyl-carrier protein] + Malonyl-[acp] methyl ester  (intracellular)
   Genes: NIS_0315